One subsystem of AGORA2 Staphylococcus aureus subsp aureus 21196, a genome-scale metabolic model of Staphylococcus aureus subsp aureus 21196, version 2.01: 33 reactions and 26 genes.

reaction | equation | compartment | EC | gene rule | PMID
(S)-2-methylbutanoyl-CoA:enzyme N6-(dihydrolipoyl)lysine S-(2-methylbutanoyl)transferase | 2-methylbutanoyl-CoA(4-) + dihydrolipoamide <=> S-(2-Methylbutanoyl)-dihydrolipoamide + CoA | cytosol | 2.3.1.168 | SA21196_RS13815 | -
3-methylbutanoyl-CoA:enzyme N6-(dihydrolipoyl)lysine | dihydrolipoamide + Isovaleryl-CoA <=> S-(2-Methylbutanoyl)-dihydrolipoamide + CoA | cytosol | 2.3.1.168 | SA21196_RS13815 | -
LPAMMBT2 | 2-Methyl-1-hydroxybutyl-TPP + lipoamide <=> S-(2-Methylbutanoyl)-dihydrolipoamide + Thiamine diphosphate | cytosol | 1.2.4.4 | SA21196_RS13825 and SA21196_RS13820 | -
Branched-chain alpha-keto acid dehydrogenase, E1 component, beta subunit (EC 1.2.4.4) | 3-methyl-2-oxobutanoate + H+ + Thiamine diphosphate => 2-Methyl-1-hydroxypropyl-TPP + CO2 | cytosol | 1.2.4.4 | SA21196_RS13820 and SA21196_RS13825 | -
LPAMMPT | 2-Methyl-1-hydroxypropyl-TPP + lipoamide <=> S-(2-Methylpropanoyl)-dihydrolipoamide + Thiamine diphosphate | cytosol | 1.2.4.4 | SA21196_RS13825 and SA21196_RS13820 | -
2-methylpropanoyl-coa[c]:enzyme N6-(dihydrolipoyl)lysine | dihydrolipoamide + isobutyryl-CoA(4-) <=> S-(2-Methylpropanoyl)-dihydrolipoamide + CoA | cytosol | 2.3.1.168 | SA21196_RS13815 | -
3 methyl 2 oxopentanoate decarboxylase | 3-methyl-2-oxopentanoate + H+ + Thiamine diphosphate => 2-Methyl-1-hydroxybutyl-TPP + CO2 | cytosol | 1.2.4.4 | SA21196_RS13820 and SA21196_RS13825 | -
4-methyl-2-oxopentanoate decarboxylase | 4-methyl-2-oxopentanoate + H+ + Thiamine diphosphate => 3-Methyl-1-hydroxybutyl-TPP + CO2 | cytosol | 1.2.4.4 | SA21196_RS13825 and SA21196_RS13820 | -
LPAMMBT | 3-Methyl-1-hydroxybutyl-TPP + lipoamide <=> S-(3-Methylbutanoyl)-dihydrolipoamide + Thiamine diphosphate | cytosol | 1.2.4.4 | SA21196_RS13820 and SA21196_RS13825 | -
(S)-2-Aceto-2-hydroxybutanoate pyruvate-lyase (carboxylating) | 2-Oxobutanoate + Hydroxy ethyl Thiamin diphosphate <=> (S)-2-Aceto-2-hydroxybutanoate + Thiamine diphosphate | cytosol | 2.2.1.6 | 904729.3.518_6.peg or 904729.3.519_7.peg | -
(S)-2-Aceto-2-hydroxybutanoate isomerase | (S)-2-Aceto-2-hydroxybutanoate <=> (R)-3-Hydroxy-3-methyl-2-oxopentanoate | cytosol | 1.1.1.86, 5.4.99.3 | SA21196_RS06940 | -
(R)-2,3-Dihydroxy-3-methylpentanoate:NADP+ oxidoreductase | (R)-2,3-Dihydroxy-3-methylpentanoate + NADP+ <=> (R)-3-Hydroxy-3-methyl-2-oxopentanoate + H+ + NADPH | cytosol | 1.1.1.86 | SA21196_RS06940 | -
ketol-acid reductoisomerase (2-Acetolactate) | (S)-2-Aceto-2-hydroxybutanoate + H+ + NADPH <=> (R)-2,3-Dihydroxy-3-methylpentanoate + NADP+ | cytosol | 1.1.1.86 | 904729.3.520.peg | -
Dihydroxy-acid dehydratase (2,3-dihydroxy-3-methylpentanoate) | (R)-2,3-Dihydroxy-3-methylpentanoate => 3-methyl-2-oxopentanoate + H2O | cytosol | 4.2.1.9 | 904729.3.517.peg | -
Isoleucine Transaminase | 2-Oxoglutarate + L-isoleucine <=> 3-methyl-2-oxopentanoate + L-glutamate | cytosol | 2.6.1.42 | 904729.3.366_18.peg | -
Leucine Transaminase | 2-Oxoglutarate + L-leucine <=> 4-methyl-2-oxopentanoate + L-glutamate | cytosol | 2.6.1.42, 2.6.1.6, 2.6.1.67 | 904729.3.366_18.peg | -
Valine Transaminase | 2-Oxoglutarate + L-valine <=> 3-methyl-2-oxobutanoate + L-glutamate | cytosol | 2.6.1.42, 2.6.1.6 | 904729.3.366_18.peg | -
3-methyl-2-oxobutanoate synthase | 3-Carboxy-3-hydroxy-4-methylpentanoate + CoA + H+ <=> 3-methyl-2-oxobutanoate + Acetyl-CoA + H2O | cytosol | 2.3.3.13, 4.1.3.12 | 904729.3.521.peg | -
pyruvatethiamin diphosphate acetaldehydetransferase | H+ + Pyruvate + Thiamine diphosphate => CO2 + Hydroxy ethyl Thiamin diphosphate | cytosol | 2.2.1.6 | SA21196_RS10105 or (SA21196_RS06935 and SA21196_RS06930) or SA21196_RS17030 or (SA21196_RS16995 and SA21196_RS17000) | -
2-Acetolactate pyruvate-lyase (carboxylating) | (S)-2-Acetolactate + Thiamine diphosphate <=> Hydroxy ethyl Thiamin diphosphate + Pyruvate | cytosol | 2.2.1.6 | 904729.3.518_6.peg or 904729.3.519_7.peg | -
Lipoamide synthase | S-Acetyldihydrolipoamide + Thiamine diphosphate => Hydroxy ethyl Thiamin diphosphate + lipoamide | cytosol | 1.2.4.1 | SA21196_RS17000 and SA21196_RS16995 | -
(S)-2-methylbutanoyl-CoA:oxygen 2,3-oxidoreductase | 2 2-methylbutanoyl-CoA(4-) + O2 => 2 2-methylcrotonoyl-CoA(4-) + 2 H2O | cytosol | 1.3.8.1 | SA21196_RS05670 or SA21196_RS05810 | -
dihydroxy-acid dehydratase (2,3-dihydroxy-3-methylbutanoate) | (R)-2,3-Dihydroxy-3-methylbutanoate => 3-methyl-2-oxobutanoate + H2O | cytosol | 4.2.1.9 | 904729.3.517.peg | -
3 hydroxyisobutyrate dehydrogenase | 3-hydroxy-2-methylpropanoate + NAD+ => 2-methyl-3-oxopropanoate + H+ + NADH | cytosol | 1.1.1.31 | SA21196_RS09900 or SA21196_RS11115 | -
(2R,3S)-3-methylmalate:NAD+ oxidoreductase | D-erythro-3-Methylmalate + NAD+ => 2-Oxobutanoate + CO2 + NADH | cytosol | - | 904729.3.522.peg | -
3-isopropylmalate dehydrogenase (EC 1.1.1.85) | 3-Carboxy-2-hydroxy-4-methylpentanoate + NAD+ <=> 3-Carboxy-4-methyl-2-oxopentanoate + H+ + NADH | cytosol | 1.1.1.85 | 904729.3.522.peg | -
2-Oxo-4-methyl-3-carboxypentanoate decarboxylation | 3-Carboxy-4-methyl-2-oxopentanoate + H+ => 4-methyl-2-oxopentanoate + CO2 | cytosol | 1.1.1.85 | - | -
3-isopropylmalate dehydratase | 3-Carboxy-2-hydroxy-4-methylpentanoate <=> 2-Isopropylmaleate + H2O | cytosol | 4.2.1.33 | 904729.3.523_15.peg or 904729.3.524_16.peg | -
2-isopropylmalate hydratase | 2-Isopropylmaleate + H2O <=> 3-Carboxy-3-hydroxy-4-methylpentanoate | cytosol | 4.2.1.33 | 904729.3.523_15.peg or 904729.3.524_16.peg | -
ketol-acid reductoisomerase (2,3-dihydroxy-3-methylbutanoate) | (R)-2,3-Dihydroxy-3-methylbutanoate + NADP+ <=> (S)-2-Acetolactate + H+ + NADPH | cytosol | 1.1.1.86 | 904729.3.520.peg | -
(S)-2-Acetolactate isomerase | (S)-2-Acetolactate <=> 2-Oxo-3-hydroxyisovalerate | cytosol | 5.4.99.3, 1.1.1.86 | 904729.3.520.peg | -
ketol-acid reductoisomerase (2,3-dihydroxy-3-methylbutanoate) | (R)-2,3-Dihydroxy-3-methylbutanoate + NADP+ <=> 2-Oxo-3-hydroxyisovalerate + H+ + NADPH | cytosol | 1.1.1.86 | 904729.3.520.peg | -
2-Methylacetyl-CoA thiolase | 2-methylacetoacetyl-CoA(4-) + CoA => Acetyl-CoA + Propanoyl-CoA | cytosol | 2.3.1.16 | SA21196_RS09905 or SA21196_RS06640 or SA21196_RS05000 | -

Subsystem: Valine, leucine, and isoleucine metabolism